A KEGG organism pathway
Organism: Chlamydia trachomatis L2b/8200/07 (Prokaryotes > Bacteria > Chlamydiota > Chlamydia)
Derived from the reference map by orthology, which does not show that the pathway is active here.

Interactions and regulation (reference wiring, genes placed by orthology)
* Key: -> activation, -| inhibition, => induced expression, =| repressed expression, --- binding, -+- dissociation, ..> indirect effect, -/- lost interaction, ... state change.
* L-Arginine is linked to L2B8200_00394 [artJ] (relation type not given)
* Lipoprotein is linked to the complex of L2B8200_00156 [lolD] + L2B8200_00155 [lolC_E_F] (relation type not given)
* L-Arginine/L-Lysine/L-Histidine is linked to the complex of L2B8200_00131 [artQ] + L2B8200_00132 [artR] (relation type not given)
* Lipopolysaccharide is linked to the complex of L2B8200_00686 [lptB] + L2B8200_00892 [lptG] + L2B8200_00893 [lptF] (relation type not given)
* Oligopeptide is linked to the complex of L2B8200_00202 [oppF] + L2B8200_00203 [oppD] + L2B8200_00201 [oppC] + L2B8200_00200 [oppB] + L2B8200_00199 [oppA] (relation type not given)
* Zinc cation is linked to the complex of L2B8200_00431 [znuC] + L2B8200_00432 [znuB] + L2B8200_00430 [znuA] (relation type not given)
* Zinc cation/Manganese/Fe2+ is linked to the complex of L2B8200_00071 [troB] + L2B8200_00073 [troD] + L2B8200_00072 [troC] + L2B8200_00070 [troA] (relation type not given)
* Biotin is linked to L2B8200_00371 [bioY] (relation type not given)
* Biotin is linked to L2B8200_00371 [bioY] (relation type not given)

Genes
* L2B8200_00394: putative ABC transporter arginine-biding protein [K09996]
* L2B8200_00131: amino acid ABC transporter permease [K17077]
* L2B8200_00132: putative amino-acid ABC transporter ATP-binding protein YecC [K23060; EC 7.4.2.1]
* L2B8200_00199: oligopeptide ABC transporter substrate-binding protein OppA [K15580]
* L2B8200_00200: oligopeptide transporter permease [K15581]
* L2B8200_00201: oligopeptide ABC transporter permease OppC [K15582]
* L2B8200_00203: dipeptide transporter ATP-binding subunit [K15583]
* L2B8200_00202: oligopeptide transporter ATP-binding component [K10823]
* L2B8200_00430: high-affinity zinc transporter periplasmic component [K09815]
* L2B8200_00432: high-affinity zinc transporter membrane component [K09816]
* L2B8200_00431: hemin importer ATP-binding subunit [K09817; EC 7.2.2.20]
* L2B8200_00070: high-affinity zinc transporter periplasmic component [K11707]
* L2B8200_00072: high-affinity zinc transporter membrane component [K11708]
* L2B8200_00073: anchored repeat-type ABC transporter, permease subunit [K11709]
* L2B8200_00071: manganese/iron transporter ATP-binding protein [K11710; EC 7.2.2.5]
* L2B8200_00371: BioY family protein [K03523]
* L2B8200_00155: outer membrane-specific lipoprotein transporter subunit LolE [K09808]
* L2B8200_00156: lipoprotein transporter ATP-binding subunit [K09810; EC 7.6.2.-]
* L2B8200_00893: putative permeases [K07091]
* L2B8200_00892: putative permeases [K11720]
* L2B8200_00686: lipopolysaccharide ABC transporter ATP-binding protein [K06861; EC 7.5.2.5]

This pathway is ABC transporters - Chlamydia trachomatis L2b/8200/07.
KEGG pathway ctlq02010
Class: Environmental Information Processing > Membrane transport
